Path2Models BMID000000141507: N-Glycan biosynthesis
Organism: Sulfolobus islandicus (strain M.16.4 / Kamchatka #3)
3 reactions and 4 genes.
The model assigns no subsystems; reactions are grouped by the KEGG pathway of their KEGG reaction, so a group may be only a fragment of its pathway. Arrows are two-way because the pipeline did not curate directions.

reaction | equation | compartment | EC | gene rule | PMID
R05976_c | Dolichyl diphosphate + MNXM9288 <-> Protein asparagine + MNXM9308 | intracellular | 2.4.99.18 | M164_RS05675 | -
UDP-N-acetyl-D-glucosamine:dolichyl-phosphate N-acetyl-D-glucosamine phosphotransferase | UDP-N-acetyl-alpha-D-glucosamine(2-) + Dolichyl phosphate <-> UMP(2-) + N-Acetyl-D-glucosaminyldiphosphodolichol | intracellular | 2.7.8.15 | M164_RS10360 | -
GDPmannose:dolichyl-phosphate O-beta-D-mannosyltransferase | H(+) + GDP-alpha-D-mannose + Dolichyl phosphate <-> Dolichyl phosphate D-mannose + GDP(2-) | intracellular | 2.4.1.83 | M164_RS03305 or M164_RS10695 | -

Genes: M164_RS05675, M164_RS10360, M164_RS03305, M164_RS10695